AGORA2 Aeromonas dhakensis 173: Xenobiotics metabolism
Organism: Aeromonas dhakensis 173
38 reactions and 47 genes.

- Acetylbenzene + CO2 <=> Benzoyl acetate + H+ in the cytosol. Acetophenone: carbon-dioxide ligase, encoded by WP_017779675.1 or WP_017779673.1.
- Aldophosphamide + H+ + NADH <=> Alcophosphamide + NAD+ in the cytosol. alcophosphamide:NAD+ oxidoreductase, encoded by WP_017779591.1 or F879_RS0109980 or F879_RS0110210 or F879_RS0104285 or WP_026141463.1 or WP_017779561.1.
- 7-Glutarylaminocephalosporanate + H2O <=> 7-Aminocephalosporanic acid + Glutarate + H+ in the cytosol. (7R)-7-(4-carboxybutanamido)cephalosporanate amidohydrolase, encoded by WP_017779569.1.
- H2O + NAD+ + o-Formylbenzoic acid <=> 2 H+ + NADH + Phthalate in the cytosol. 2-carboxybenzaldehyde dehydrogenase, encoded by WP_017779952.1 or WP_017778789.1 or F879_RS0113115 or F879_RS0103965.
- Cyclohexylamine + H2O + O2 => Cyclohexanone + Hydrogen peroxide + Ammonium in the cytosol. Cyclohexylamine:oxygen oxidoreductase (deaminating), encoded by F879_RS0108205 or WP_017779325.1.
- 6-Oxohexanoate + H+ <=> Cyclohexan-1,2-dione + H2O in the cytosol. cyclohexane-1,2-dione acylhydrolase (decyclizing), encoded by F879_RS0104070.
- H2O + 2,5-Pyrroledione <=> H+ + Maleamate in the cytosol. cyclic-imide amidohydrolase (decyclicizing), encoded by WP_017780991.1.
- cis-2-Chlorodienelactone <=> trans-2-Chlorodienelactone in the cytosol. cis-2-Chloro-4-carboxymethylenebut-2-en-1,4-olide cis-trans-isomerase, encoded by F879_RS0104075 or WP_041203201.1 or F879_RS0105625.
- cis-3-Chloro-2-propene-1-ol + NAD+ <=> cis-3-Chloroallyl aldehyde + H+ + NADH in the cytosol. cis-3-Chloro-2-propene-1-ol:NAD+ oxidoreductase, encoded by WP_026141463.1 or WP_017779561.1 or F879_RS0104285 or F879_RS0109980 or F879_RS0110210 or WP_017779591.1.
- Citalopram aldehyde + H2O + O2 => Citalopram propionic acid + Hydrogen peroxide + H+ in the cytosol. citalopram aldehyde:oxygen oxidoreductase, encoded by WP_026141353.1.
- Dichloromethane + H2O <=> 2 Hydrochloric Acid + formaldehyde in the cytosol. Dichloromethane chloride-lyase (chloride-hydrolysing), encoded by WP_010635310.1 or F879_RS0115075 or WP_017779292.1 or F879_RS0111735 or F879_RS0100410 or WP_017780184.1 or WP_017778372.1 or F879_RS0107895.
- formaldehyde + Mycothiol + NAD+ <=> H+ + NADH + S-Formylmycothiol in the cytosol. formaldehyde:NAD+ oxidoreductase (mycothiol-formylating), encoded by F879_RS0113115 or F879_RS0103965 or WP_017779952.1 or WP_017778789.1.
- 5,6-Dihydro-5-fluorouracil + H2O <=> alpha-Fluoro-beta-ureidopropionic acid + H+ in the cytosol. 5,6-dihydro-5-fluorouracil amidohydrolase, encoded by F879_RS0101105.
- 5-Deoxy-5-fluorocytidine + H2O + H+ <=> 5-Deoxy-5-fluorouridine + Ammonium in the cytosol. 5-deoxy-5-fluorocytidine aminohydrolase, encoded by F879_RS0113535.
- (10E,12Z,15Z)-(9S)-9-Hydroperoxyoctadeca-10,12,15-trienoic acid <=> 9,10-Epoxyoctadecatrienoic acid + H2O in the cytosol. 9,10-Epoxyoctadecatrienoate hydrolase, encoded by WP_017779983.1.
- 5-Fluorodeoxyuridine + ATP <=> 5-Fluorodeoxyuridine monophosphate + ADP in the cytosol. ATP:5-fluorodeoxyuridine 5-phosphotransferase, encoded by WP_017780595.1 or WP_017780507.1.
- Fluoroacetaldehyde + L-threonine <=> 4-Fluoro-L-threonine + Acetaldehyde in the cytosol. fluoroacetaldehyde:L-threonine aldehydetransferase, encoded by WP_017778859.1.
- 5-Fluorouracil + H+ + 5-Phospho-alpha-D-ribose 1-diphosphate <=> 5-Fluorouridine monophosphate + Diphosphate in the cytosol. 5-fluorouridine monophosphate:diphosphate phospho-alpha-D-ribosyl-transferase, encoded by WP_017779990.1 or F879_RS0113455.
- ATP + Guanidinoethyl methyl phosphate <=> ADP + H+ + N-Phosphoguanidinoethyl methyl phosphate in the cytosol. ATP:guanidinoethyyl-methyl-phosphate phosphotransferase, encoded by F879_RS0101890.
- Chloral Hydrate + H+ + NADH => Trichloroethanol + H2O + NAD+ in the cytosol. Trichloroethanol:NAD+ Oxidoreductase (EC 1.1.1.1), encoded by WP_017779561.1 or WP_026141463.1 or F879_RS0104285 or WP_017779591.1 or F879_RS0110210 or F879_RS0109980. KEGG R07105.
- 2-Hydroxy-4-hydroxymethyl-benzaldehyde + H2O + NAD+ <=> 4-Hydroxymethylsalicylate + 2 H+ + NADH in the cytosol. 4-Hydroxymethylsalicylaldehyde: NAD+ Oxidoreductase, encoded by F879_RS0113115 or F879_RS0103965 or WP_017778789.1 or WP_017779952.1.
- 1-Hydroxy-2-naphthaldehyde + H2O + NAD+ <=> 1-Hydroxy-2-naphthoate + 2 H+ + NADH in the cytosol. 1-Hydroxy-2-naphthaldehyde: NAD+ Oxidoreductase, encoded by WP_017779952.1 or WP_017778789.1 or F879_RS0103965 or F879_RS0113115.
- 6-Oxo-2-hydroxycyclohexane-1-carboxyl-CoA + H2O <=> 3-Hydroxypimelyl-CoA + H+ in the cytosol. 2-hydroxy-6-oxocyclohexane-1-carbonyl-CoA hydrolase (decyclizing), encoded by WP_017778649.1 or F879_RS0102805.
- 4-Hydroxy-5-phenyltetrahydro-1,3-oxazin-2-one + NAD+ <=> 5-Phenyl-1,3-oxazinane-2,4-dione + H+ + NADH in the cytosol. 4-hydroxy-5-phenyltetrahydro-1,3-oxazin-2-one:NAD+ oxidoreductase, encoded by WP_026141463.1 or WP_017779561.1 or F879_RS0104285 or WP_017779591.1 or F879_RS0109980 or F879_RS0110210.
- 3-Isopropylbut-3-enoyl-CoA + H2O <=> 3-Isopropylbut-3-enoic acid + CoA + 2 H+ in the cytosol. 3-Isopropylbut-3-enoyl-CoA thioesterase, encoded by WP_017778649.1 or F879_RS0102805.
- 2-Oxocyclohexane-1-carbonyl-CoA + H2O <=> 2 H+ + Pimeloyl-CoA in the cytosol. 2-Ketocyclohexane-1-carboxyl-CoA Hydrolase, encoded by F879_RS0102805 or WP_017778649.1.
- ATP + Deoxy-5-methylcytidylate <=> 5-Methyldeoxycytidine diphosphate + ADP in the cytosol. ATP:5-methyldeoxycytidine-5-phosphate phosphotransferase, encoded by WP_005303458.1.
- H2O + 2-Hydroxy-3-methylbenzaldehyde + NAD+ <=> 3-Methylsalicylate + 2 H+ + NADH in the cytosol. 3-Methylsalicylaldehyde: NAD+ Oxidoreductase, encoded by WP_017778789.1 or WP_017779952.1 or F879_RS0103965 or F879_RS0113115.
- 1-Naphthaldehyde + H2O + NAD+ <=> alpha-Naphthoic acid + 2 H+ + NADH in the cytosol. 1-Naphthaldehyde: NAD+ Oxidoreductase, encoded by WP_017778789.1 or WP_017779952.1 or F879_RS0103965 or F879_RS0113115.
- 2-Naphthaldehyde + H2O + NAD+ <=> beta-Naphthoic acid + 2 H+ + NADH in the cytosol. 2-Naphthaldehyde: NAD+ Oxidoreductase, encoded by F879_RS0113115 or F879_RS0103965 or WP_017779952.1 or WP_017778789.1.
- H2O + Penicillin <=> H+ + Penicilloic acid in the cytosol. Penicillin hydrolase, encoded by F879_RS0101105.
- H2O + Penicillin G => Benzylpenicilloic acid + H+ in the cytosol. Penicillin G Hydrolase, encoded by F879_RS0101105.
- H2O + Paraoxon <=> 4-nitrophenolate + Diethylphosphoric acid + H+ in the cytosol. Paraoxon Hydrolase, encoded by WP_017779954.1 or F879_RS0113140.
- H2O + Parathion <=> 4-nitrophenolate + Diethylthiophosphoric acid + H+ in the cytosol. Parathion Hydrolase, encoded by WP_017779954.1 or F879_RS0113140.
- 2-Phenyl-1,3-propanediol monocarbamate + NAD+ <=> 3-Carbamoyl-2-phenylpropionaldehyde + H+ + NADH in the cytosol. 2-phenyl-1,3-propanediol monocarbamate:NAD+ oxidoreductase, encoded by F879_RS0110210 or F879_RS0109980 or WP_017779591.1 or WP_017779561.1 or WP_026141463.1 or F879_RS0104285.
- NAD+ + trans-3-Chloro-2-propene-1-ol <=> H+ + NADH + trans-3-Chloroallyl aldehyde in the cytosol. trans-3-Chloro-2-propene-1-ol:NAD+ oxidoreductase, encoded by F879_RS0104285 or WP_017779561.1 or WP_026141463.1 or WP_017779591.1 or F879_RS0109980 or F879_RS0110210.
- 6-Thioinosine 5-monophosphate + H2O + NAD+ <=> 6-Thioxanthine 5-monophosphate + H+ + NADH in the cytosol. 6-thioinosine 5-monophosphate:NAD+ oxidoreductase, encoded by WP_005301581.1.
- ATP + Viomycin <=> ADP + H+ + O-Phosphoviomycin in the cytosol. ATP:viomycin O-phosphotransferase, encoded by F879_RS0119560 or WP_005297958.1 or WP_005302618.1.

Genes: WP_017779675.1, WP_017779673.1, WP_017779591.1, F879_RS0109980, F879_RS0110210, F879_RS0104285, WP_026141463.1, WP_017779561.1, WP_017779569.1, WP_017779952.1, WP_017778789.1, F879_RS0113115, F879_RS0103965, F879_RS0108205, WP_017779325.1, F879_RS0104070, WP_017780991.1, F879_RS0104075, WP_041203201.1, F879_RS0105625, WP_026141353.1, WP_010635310.1, F879_RS0115075, WP_017779292.1, F879_RS0111735, F879_RS0100410, WP_017780184.1, WP_017778372.1, F879_RS0107895, F879_RS0101105, F879_RS0113535, WP_017779983.1, WP_017780595.1, WP_017780507.1, WP_017778859.1, WP_017779990.1, F879_RS0113455, F879_RS0101890, WP_017778649.1, F879_RS0102805, WP_005303458.1, WP_017779954.1, F879_RS0113140, WP_005301581.1, F879_RS0119560, WP_005297958.1, WP_005302618.1